# Cardiolipin Biosynthesis CL(14:0/20:2(11Z,14Z)/22:6(4Z,7Z,10Z,13Z,16Z,19Z)/20:4(5Z,8Z,11Z,14Z)) (SMP0201853)

Organism: Homo sapiens
Category: Metabolic

## Description
Cardiolipin (CL) is an important component of the inner mitochondrial membrane where it constitutes about 20% of the total lipid composition. It is essential for the optimal function of numerous enzymes that are involved in mitochondrial energy metabolism (Wikipedia). Cardiolipin biosynthesis occurs mainly in the mitochondria, but there also exists an alternative synthesis route for CDP-diacylglycerol that takes place in the endoplasmic reticulum. This second route may supplement this pathway. All membrane-localized enzymes are coloured dark green in the image. First, dihydroxyacetone phosphate (or glycerone phosphate) from glycolysis is used by the cytosolic enzyme glycerol-3-phosphate dehydrogenase [NAD(+)] to synthesize sn-glycerol 3-phosphate. Second, the mitochondrial outer membrane enzyme glycerol-3-phosphate acyltransferase esterifies an acyl-group to the sn-1 position of sn-glycerol 3-phosphate to form 1-acyl-sn-glycerol 3-phosphate (lysophosphatidic acid or LPA). Third, the enzyme 1-acyl-sn-glycerol-3-phosphate acyltransferase converts LPA into phosphatidic acid (PA or 1,2-diacyl-sn-glycerol 3-phosphate) by esterifying an acyl-group to the sn-2 position of the glycerol backbone. PA is then transferred to the inner mitochondrial membrane to continue cardiolipin synthesis. Fourth, magnesium-dependent phosphatidate cytidylyltransferase catalyzes the conversion of PA into CDP-diacylglycerol. Fifth, CDP-diacylglycerol--glycerol-3-phosphate 3-phosphatidyltransferase synthesizes phosphatidylglycerophosphate (PGP). Sixth, phosphatidylglycerophosphatase and protein-tyrosine phosphatase dephosphorylates PGP to form phosphatidylglycerol (PG). Last, cardiolipin synthase catalyzes the synthesis of cardiolipin by transferring a phosphatidyl group from a second CDP-diacylglycerol to PG. It requires a divalent metal cation cofactor.

## Reactions among these elements
1. Dihydroxyacetone phosphate + NADH => Glycerol 3-phosphate + NAD; catalyst: Glycerol-3-phosphate dehydrogenase [NAD(+)], cytoplasmic (GPD1)
2. Tetradecanoyl-CoA  + Glycerol 3-phosphate => Coenzyme A + LysoPA(14:0/0:0); catalyst: Glycerol-3-phosphate acyltransferase (GPAM), glycerol-3-phosphate acyltransferase
3. LysoPA(14:0/0:0) + Eicosadienoyl-CoA => Coenzyme A + PA(14:0/20:2(11Z,14Z)); catalyst: 1-Acyl-sn-glycerol-3-phosphate acyltransferase epsilon

## Proteins
Glycerol-3-phosphate dehydrogenase [NAD(+)], cytoplasmic (GPD1, P21695); 1-Acyl-sn-glycerol-3-phosphate acyltransferase epsilon (AGPAT5, Q9NUQ2); Phosphatidate cytidylyltransferase 2 (CDS2, O95674); CDP-diacylglycerol--glycerol-3-phosphate 3-phosphatidyltransferase, mitochondrial (PGS1, Q32NB8); Phosphatidylglycerophosphatase and protein-tyrosine phosphatase 1 (PTPMT1, Q8WUK0); Cardiolipin synthase (CRLS1, Q9UJA2); Glycerol-3-phosphate acyltransferase

## Genes in the diagram
GPAM

## Metabolites
CDP-DG(22:6(4Z,7Z,10Z,13Z,16Z,19Z)/20:4(5Z,8Z,11Z,14Z)); Coenzyme A; Cytidine monophosphate; Cytidine triphosphate; Dihydroxyacetone phosphate; Eicosadienoyl-CoA; Glycerol 3-phosphate; Hydrogen Ion; LysoPA(14:0/0:0); NAD; NADH; PA(14:0/20:2(11Z,14Z)); PG(16:0/16:0); Phosphate; Pyrophosphate; Tetradecanoyl-CoA ; Water

## References
PMID 16678169, PMID 21173190, PMID 22409430, PMID 16460752, PMID 24549054, PMID 7772607, PMID 14702039, PMID 17974005